Cardiolipin Biosynthesis CL(10:0/16:0/18:0/22:1(9Z)) (PW005229)

Organism: Saccharomyces cerevisiae S288C
Source: YMDB

Reactions of these enzymes among the pathway's metabolites:
1. PA(10:0/16:0) + Hydrogen Ion + Cytidine triphosphate => Pyrophosphate + CDP-DG(10:0/16:0); enzyme: Phosphatidate cytidylyltransferase (CDS1), Phosphatidate cytidylyltransferase, mitochondrial (TAM41)
2. CDP-DG(10:0/16:0) + Glycerol 3-phosphate => PGP(16:0/16:0) + Hydrogen Ion + Cytidine monophosphate; enzyme: CDP-diacylglycerol--glycerol-3-phosphate 3-phosphatidyltransferase (PGS1)
3. PGP(16:0/16:0) + water => phosphate + PG(16:0/16:0); enzyme: Phosphatidylglycerophosphatase GEP4, mitochondrial (GEP4)
4. PG(16:0/16:0) + CDP-DG(18:0/22:1(9Z)) => Cytidine monophosphate + Hydrogen Ion + CL(10:0/16:0/18:0/22:1(9Z)); enzyme: Cardiolipin synthase (CRD1)
5. CL(10:0/16:0/18:0/22:1(9Z)) => 1-MLCL(0:0/10:0/16:0/18:0); enzyme: Cld1p (N1P9W4)
6. 2-MLCL(10:0/16:0/18:0/0:0) => CL(10:0/16:0/18:0/22:1(9Z)); enzyme: Taz1p (N1NWI7)

Proteins:
Probable 1-acyl-sn-glycerol-3-phosphate acyltransferase (SLC1, YDL052C, P33333); Glycerol-3-phosphate O-acyltransferase 1 (GPT1, YBL011W, P32784); Glycerol-3-phosphate O-acyltransferase 2 (GPT2, YKR067W, P36148); Lysophospholipid acyltransferase (ALE1, YOR175C, Q08548); CDP-diacylglycerol--glycerol-3-phosphate 3-phosphatidyltransferase (PGS1, YCL004W, P25578); Phosphatidate cytidylyltransferase (CDS1, YBR029C, P38221); Cardiolipin synthase (CRD1, YDL142C, Q07560); Lipase 5 (TGL5, YOR081C, Q12043); Lipase 4 (TGL4, YKR089C, P36165); Phosphatidylglycerophosphatase GEP4, mitochondrial (GEP4, YHR100C, P38812); Taz1p (N1NWI7); Cld1p (N1P9W4); Mitochondrial distribution and morphology protein 35 (MDM35, YKL053C-A, O60200); Mitochondrial distribution and morphology protein 10 (MDM10, YAL010C, P18409); Maintenance of mitochondrial morphology protein 1 (MMM1, YLL006W, P41800); Mitochondrial distribution and morphology protein 34 (MDM34, YGL219C, P53083); Phosphatidate cytidylyltransferase, mitochondrial (TAM41, YGR046W, P53230); Protein UPS1, mitochondrial (UPS1, YLR193C, Q05776); Lysophosphatidic acid:oleoyl-CoA acyltransferase 1 (LOA1, YPR139C, Q06508); Mitochondrial distribution and morphology protein 12 (MDM12, YOL009C, Q92328)

Metabolites:
Coenzyme A; Glycerol 3-phosphate; Pyrophosphate; LPA(16:0/0:0); Cytidine triphosphate; Palmityl-CoA; Dihydroxyacetone phosphate; Cytidine monophosphate; NADPH; NADP; hexadec-2-enoyl-CoA; palmitoyl-CoA; hydron; water; phosphate; PA(16:0/16:1(9Z)); CL(10:0/16:0/18:0/22:1(9Z)); 1-MLCL(0:0/10:0/16:0/18:0); 2-MLCL(10:0/16:0/18:0/0:0); CDP-DG(10:0/16:0); CDP-DG(18:0/22:1(9Z)); PA(10:0/16:0); PGP(16:0/16:0); PG(16:0/16:0); Glycerone phosphate